Reactions with no subsystem in Staphylococcus aureus M1078
Subsystem of AGORA2 Staphylococcus aureus M1078, a genome-scale metabolic model of Staphylococcus aureus M1078, version 2.01. It holds 13 reactions and 19 genes.

- ADP [cytosol] + 4 H+ [extracellular space] + phosphate [cytosol] => ATP [cytosol] + H2O [cytosol] + 3 H+ [cytosol]. ATP synthase (four protons for one ATP) (EC 3.6.3.14), encoded by unknown genes and I892_RS11855 and unknown gene and I892_RS11860 and I892_RS11870 and I892_RS11865 and I892_RS11850. MetaNetX MNXR81785.
- 2 H+ [cytosol] + 0.5 O2 [cytosol] + Ubiquinol-8 [cytosol] => H2O [cytosol] + 2 H+ [extracellular space] + Ubiquinone-8 [cytosol]. cytochrome oxidase bd (ubiquinol-8: 2 protons) (EC 1.10.3.14), encoded by 1303783.3.466.peg or 1303783.3.467.peg. MetaNetX MNXR55178.
- Hydrogen [cytosol] + 2 H+ [cytosol] + Ubiquinone-8 [cytosol] => 2 H+ [extracellular space] + Ubiquinol-8 [cytosol]. hydrogenase (ubiquinone-8: 2 protons) (EC 1.12.99.6), encoded by unknown gene and I892_RS06365 and unknown genes. MetaNetX MNXR69266.
- H+ + NADH + Ubiquinone-8 => NAD+ + Ubiquinol-8 in the cytosol. NADH dehydrogenase (ubiquinone-8 ) (EC 1.6.5.3), encoded by (I892_RS05660 or I892_RS05645) or I892_RS16890. MetaNetX MNXR83430.
- 2 H+ [cytosol] + Nitrate [cytosol] + Ubiquinol-8 [cytosol] => H2O [cytosol] + 2 H+ [extracellular space] + Nitrite [cytosol] + Ubiquinone-8 [cytosol]. Nitrate reductase (Ubiquinol-8) (EC 1.7.99.4), encoded by 1303783.3.1836_3.peg or 1303783.3.1837_4.peg or 1303783.3.1838_2.peg or 1303783.3.1839_1.peg. MetaNetX MNXR55771.
- 4 H+ [cytosol] + Menaquinol 8 [cytosol] + 0.5 O2 [cytosol] => H2O [cytosol] + 4 H+ [extracellular space] + Menaquinone 8 [cytosol]. Cytochrome oxidase, proton pump (Menaquinol) (EC 1.10.3.12), encoded by 1303783.3.438_10.peg or 1303783.3.439_9.peg or 1303783.3.440_11.peg or 1303783.3.441_12.peg.
- H+ + Menaquinone 8 + NADH => Menaquinol 8 + NAD+ in the cytosol. NADH dehydrogenase (menaquinone-8 & 0 protons) (EC 1.6.5.3), encoded by (I892_RS05660 or I892_RS05645) or I892_RS16890. MetaNetX MNXR83428.
- 2 H+ [cytosol] + Menaquinol 8 [cytosol] + 0.5 O2 [cytosol] => H2O [cytosol] + 2 H+ [extracellular space] + Menaquinone 8 [cytosol]. cytochrome oxidase bd (menaquinol-8: 2 protons) (EC 1.10.3.12), encoded by 1303783.3.466.peg or 1303783.3.467.peg. MetaNetX MNXR68616.
- 0.0079397 10-Formyltetrahydrofolate + 0.0079397 2-Demethylmenaquinone 8 + 0.0079397 5-Methyltetrahydrofolate + 0.0079397 acyl carrier protein + 0.0018061 Peptidoglycan polymer (n subunits) + 0.0079397 Adenosylcobalamin + 0.0018061 Anteisoheptadecanoyllipoteichoic acid (n=24), linked, unsubstituted + 0.0018061 Anteisoheptadecanoyllipoteichoic acid (n=24), linked, N-acetyl-D-glucosamine + 0.0018061 Anteisoheptadecanoyllipoteichoic acid (n=24), linked, D-alanine substituted + 0.0018061 Anteisoheptadecanoyllipoteichoic acid (n=24), linked, glucose substituted + 0.26756 L-alanine + 0.0079397 S-Adenosyl-L-methionine + 0.1934 L-arginine + 0.14833 L-asparagine + 0.14833 L-aspartate + 41.2914 ATP + 0.0079397 calcium(2+) + 0.0079397 Chloride + 0.0085871 cardiolipin (tetraoctadecanoyl, n-C18:0) + 0.0085871 cardiolipin (14-methyl-hexadecanoyl, anteiso-C17) + 0.0085871 cardiolipin (15-methyl-hexadecanoyl, iso-C17) + 0.0079397 CoA + 0.0079397 Co2+ + 0.026124 CTP + 0.0079397 Cu2+ + 0.056954 L-cysteine + 0.01782 dATP + 0.0090579 dCTP + 0.0090579 dGTP + DNA replication + 0.01782 dTTP + 0.0079397 FAD + 0.0079397 Fe2+ + 0.0079397 Fe3+ + 0.261 L-glutamine + 0.261 L-glutamate + 0.40933 Glycine + 0.0018061 glycerol teichoic acid (n=45), linked, unsubstituted + 0.0018061 glycerol teichoic acid (n=45), linked, D-ala substituted + 0.0018061 glycerol teichoic acid (n=45), linked, glucose substituted + 0.0079397 Reduced glutathione + 0.042403 GTP + 41.257 H+ + 0.081948 L-histidine + 0.0018061 Isoheptadecanoyllipoteichoic acid (n=24), linked, unsubstituted + 0.0018061 Isoheptadecanoyllipoteichoic acid (n=24), linked, N-acetyl-D-glucosamine + 0.0018061 Isoheptadecanoyllipoteichoic acid (n=24), linked, D-alanine substituted + 0.0018061 Isoheptadecanoyllipoteichoic acid (n=24), linked, glucose substituted + 0.27043 L-isoleucine + 0.0079397 potassium + 0.34746 L-leucine + 0.3237 L-lysine + 0.1135 L-methionine + 0.0079397 magnesium + 0.0079397 Mn2+ + 0.0079397 Menaquinone 8 + 0.0079397 NAD+ + 0.0079397 NADP+ + 0.0085871 phosphatidylethanolamine (dioctadecanoyl, n-C18:0) + 0.0085871 Phosphatidylethanolamine (14-methyl-hexadecanoyl, anteiso-C17) + 0.0085871 Phosphatidylethanolamine (15-methyl-hexadecanoyl, iso-C17) + 0.0085871 Phosphatidylglycerol (dioctadecanoyl, n-C18:0) + 0.0085871 Phosphatidylglycerol (14-methyl-hexadecanoyl, anteiso-C17) + 0.0085871 Phosphatidylglycerol (15-methyl-hexadecanoyl, iso-C17) + 0.17619 L-phenylalanine + 0.0079397 Protoheme + 0.16103 L-proline + Protein biosynthesis + 0.0079397 Putrescine + 0.0079397 Pyridoxal 5-phosphate + 0.0079397 Ubiquinone-8 + 0.0079397 Riboflavin + RNA transcription + 0.21675 L-serine + 0.0079397 Siroheme + 0.0079397 sulfate + 0.0079397 Spermidine + 0.0018061 Stearoyllipoteichoic acid (n=24), linked, unsubstituted + 0.0018061 Stearoyllipoteichoic acid (n=24), linked, N-acetyl-D-glucosamine + 0.0018061 Stearoyllipoteichoic acid (n=24), linked, D-alanine substituted + 0.0018061 Stearoyllipoteichoic acid (n=24), linked, glucose substituted + 0.0018061 minor teichoic acid (acetylgalactosamine glucose phosphate, n=30) + 0.001806 teichuronic acid (GlcA + GalNac, 45 repeating unit) + 0.0079397 5,6,7,8-Tetrahydrofolate + 0.0079397 Thiamine diphosphate + 0.18684 L-threonine + 0.054496 L-tryptophan + 0.11104 L-tyrosine + 0.0018061 Undecaprenyl diphosphate + 0.001806 UDP-D-glucuronate + 0.028225 UTP + 0.30772 L-valine + 0.0079397 Zinc => 0.0072242 Peptidoglycan polymer (n-1 subunits) + 41.257 ADP + 0.0079397 apoprotein + Produced biomass + 0.0079397 Cobinamide + 0.0079397 5,6-Dimethylbenzimidazole + 45.354 H2O + 41.2491 phosphate + 0.1849 Diphosphate in the cytosol. bio1, no gene assigned.
- 2 H+ [cytosol] + Menaquinol 8 [cytosol] + Nitrate [cytosol] => H2O [cytosol] + 2 H+ [extracellular space] + Menaquinone 8 [cytosol] + Nitrite [cytosol]. Nitrate reductase (Menaquinol-8) (EC 1.7.99.4), encoded by 1303783.3.1836_3.peg or 1303783.3.1837_4.peg or 1303783.3.1838_2.peg or 1303783.3.1839_1.peg. MetaNetX MNXR69545.
- H+ + Menaquinol 8 + Trimethylamine N-oxide => H2O + Menaquinone 8 + trimethylamine in the cytosol. Trimethylamine N-oxide reductase (menaquinol 8) (EC 1.6.6.9), no gene assigned. MetaNetX MNXR26708.
- 2-Demethylmenaquinone 8 + H+ + NADH => 2-Demethylmenaquinol 8 + NAD+ in the cytosol. NADH dehydrogenase (demethylmenaquinone-8 & 0 protons) (EC 1.6.5.3), encoded by (I892_RS05645 or I892_RS05660) or I892_RS16890. MetaNetX MNXR26765.
- 2-Demethylmenaquinol 8 + H+ + Trimethylamine N-oxide => 2-Demethylmenaquinone 8 + H2O + trimethylamine in the cytosol. Trimethylamine N-oxide reductase (demethylmenaquinol 8) (EC 1.6.6.9), no gene assigned. MetaNetX MNXR26771.

Genes: I892_RS11855, I892_RS11860, I892_RS11870, I892_RS11865, I892_RS11850, 1303783.3.438_10.peg, 1303783.3.439_9.peg, 1303783.3.440_11.peg, 1303783.3.441_12.peg, 1303783.3.466.peg, 1303783.3.467.peg, I892_RS06365, I892_RS05660, I892_RS05645, I892_RS16890, 1303783.3.1836_3.peg, 1303783.3.1837_4.peg, 1303783.3.1838_2.peg, 1303783.3.1839_1.peg